model_Cauris2020 (icakin/Candidas): Biomass Pathway
Organism: an organism or community that the file does not name
10 reactions.

1. 0.1 Octadecanoic acid + 0.3 Hexadecanoic acid + 0 (9Z,12Z,15Z)-Octadecatrienoic acid + 0 Tetradecanoic acid + 0.5 (9Z)-Octadecenoic acid => Fatty acid (Fatty_acid__cyto)
   0.0256919 C06427_(9Z,12Z,15Z)-Octadecatrienoic acid + 0.115736 C01530_Octadecanoic acid + 0.31423 C00249_Hexadecanoic acid + 0.53829 C00712_(9Z)-Octadecenoic acid + 0.00605195 C06424_Tetradecanoic acid => C00162_Fatty acid  (cytoplasmic)

2. 1.9 Mannan + 4 1,3-beta-D-Glucan + 0.2 Chitin (monomer) => e-Carbohydrate (e_Carbohydrates__cyto)
   0.221465 M8410_Chitin (monomer) + 1.90123 C00464_Mannan + 3.99383 C00965_1,3-beta-D-Glucan => e-Carbohydrate_e-Carbohydrate  (cytoplasmic)

3. 0.030 e-DNA + 0.002 e-Cofactor + 0.59 e-Carbohydrate + 0.077 e-Lipid + 0.297 e-Protein + 0.03 e-RNA => 1 e-Biomass (e_Biomass__cyto)
   0.077885 e-Lipid_e-Lipid + 19.6263 C00002_ATP + 0.002364 e-DNA_e-DNA + 0.59004 e-Carbohydrate_e-Carbohydrate + 0.030098 e-RNA_e-RNA + 0.297872 e-Protein_e-Protein + 0.002 e-Cofactor_e-Cofactor + 19.6263 C00001 => 19.6263 C00008_ADP + e-Biomass_e-Biomass + 19.6263 C00009_Orthophosphate  (cytoplasmic)

4. 0.2 Ubiquinone-9 (mito) + 0.1 NADP+ (cyto) + 0.2 NAD+ (cyto) + 0.1 CoA (cyto) + 0.4 Pyridoxal phosphate (cyto) + 0.1 FAD (cyto) + 0.2 Thiamin diphosphate (cyto) + 0.2 FMN (cyto) + 0.4 Biotin (cyto) + 0.2 5-Methyltetrahydrofolate (mito) => e-Cofactor (cyto) (e_Cofactor__cyto)
   0.409313 C00120_Biotin [cytoplasmic] + 0.236801 C00068_Thiamin diphosphate [cytoplasmic] + 0.218124 C00440_5-Methyltetrahydrofolate [mitochondria] + 0.130974 C00010_CoA [cytoplasmic] + 0.150961 C00003_NAD+ [cytoplasmic] + 0.135065 C00006_NADP+ [cytoplasmic] + 0.127626 C00016_FAD [cytoplasmic] + 0.404626 C00018_Pyridoxal phosphate [cytoplasmic] + 0.219298 C00061_FMN [cytoplasmic] + 0.169492 C01967_Ubiquinone-9 [mitochondria] => e-Cofactor_e-Cofactor [cytoplasmic]

5. 0.48362744849889694 L-Threonyl-tRNA(Thr) + 0.48886159671120505 Glycyl-tRNA(Gly) + 0.18304806896135498 L-Methionyl-tRNA + 0.4307563398858763 L-Asparaginyl-tRNA(Asn) + 0.4200722697060993 L-Prolyl-tRNA(Pro) + 0.5254646719048348 L-Aspartyl-tRNA(Asp) + 0.6094464328528485 L-Glutamyl-tRNA(Glu) + 0.35013541863945696 Glutaminyl-tRNA + 0.28932318197665713 L-Tyrosyl-tRNA(Tyr) + 0.6132192042688407 L-Lysyl-tRNA + 0.39196610344675353 L-Phenylalanyl-tRNA(Phe) + 0.42551565307492695 L-Arginyl-tRNA(Arg) + 0.49980067223799013 L-Isoleucyl-tRNA(Ile) + 0.0957152762097087 L-Tryptophanyl-tRNA(Trp) + 0.5978829211558256 L-Alanyl-tRNA + 0.5537669961234176 L-Valyl-tRNA(Val) + 0.20676356623311193 L-Histidyl-tRNA(His) + 0.816530390419381 L-Seryl-tRNA(Ser) + 0.8263219418846295 L-Leucyl-tRNA + 0.1021950274631719 L-Cysteinyl-tRNA(Cys) => 0.20676356623311193 tRNA(His) + 0.816530390419381 tRNA(Ser) + 0.48362744849889694 tRNA(Thr) + 0.6094464328528485 tRNA(Glu) + 0.42551565307492695 tRNA(Arg) + 0.28932318197665713 tRNA(Tyr) + 0.4307563398858763 tRNA(Asn) + 1 e-Protein + 0.5254646719048348 tRNA(Asp) + 0.48886159671120505 tRNA(Gly) + 0.18304806896135498 tRNA(Met) + 8.910413181654986 H2O + 0.4200722697060993 tRNA(Pro) + 0.35013541863945696 tRNA(Gln) + 0.8263219418846295 tRNA(Leu) + 0.0957152762097087 tRNA(Trp) + 0.49980067223799013 tRNA(Ile) + 0.6132192042688407 tRNA(Lys) + 0.5978829211558256 tRNA(ala) + 0.39196610344675353 tRNA(Phe) + 0.5537669961234176 tRNA(Val) + 0.1021950274631719 tRNA(Cys) (e_Protein__cyto)
   0.498628 C03511_L-Phenylalanyl-tRNA(Phe) + 0.539725 C02702_L-Prolyl-tRNA(Pro) + 0.224632 C03402_L-Asparaginyl-tRNA(Asn) + 0.245879 C02282_Glutaminyl-tRNA + 0.364438 C02163_L-Arginyl-tRNA(Arg) + 0.523386 C01931_L-Lysyl-tRNA + 0.417354 C02984_L-Aspartyl-tRNA(Asp) + 0.183413 C02553_L-Seryl-tRNA(Ser) + 0.527344 C02047_L-Leucyl-tRNA + 0.275751 C03512_L-Tryptophanyl-tRNA(Trp) + 0.893717 C03125_L-Cysteinyl-tRNA(Cys) + 0.193476 C02430_L-Methionyl-tRNA + 0.718115 C02554_L-Valyl-tRNA(Val) + 0.0861593 C03127_L-Isoleucyl-tRNA(Ile) + 0.515541 C02839_L-Tyrosyl-tRNA(Tyr) + 0.401061 C02988_L-Histidyl-tRNA(His) + 1.21278 C02412_Glycyl-tRNA(Gly) + 0.380325 C02992_L-Threonyl-tRNA(Thr) + 0.29084 C00886_L-Alanyl-tRNA + 0.399819 C02987_L-Glutamyl-tRNA(Glu) => 0.539725 C01649_tRNA(Pro) + 0.401061 C01643_tRNA(His) + 0.718115 C01653_tRNA(Val) + 0.29084 C01635_tRNA(Ala) + 0.417354 C01638_tRNA(Asp) + 0.498628 C01648_tRNA(Phe) + 0.893717 C01639_tRNA(Cys) + e-Protein_e-Protein + 8.91041 C00001 + 0.0861593 C01644_tRNA(Ile) + 0.245879 C01640_tRNA(Gln) + 0.523386 C01646_tRNA(Lys) + 0.224632 C01637_tRNA(Asn) + 0.183413 C01650_tRNA(Ser) + 0.193476 C01647_tRNA(Met) + 0.399819 C01641_tRNA(Glu) + 0.527344 C01645_tRNA(Leu) + 0.380325 C01651_tRNA(Thr) + 0.515541 C00787_tRNA(Tyr) + 0.275751 C01652_tRNA(Trp) + 0.364438 C01636_tRNA(Arg) + 1.21278 C01642_tRNA(Gly)  (cytoplasmic)

6. ATP + H2O => Orthophosphate + ADP (ATP_maintenance_NGAM__cyto)
   C00002_ATP + C00001 => C00008_ADP + C00009_Orthophosphate  (cytoplasmic)

7. 0.7440430853958411 CTP + 0.6955332399930761 UTP + 0.7434636697816706 ATP + 0.9131690094668217 GTP => 3.0962090046374096 PPI + 1 e-RNA (e_RNA__cyto)
   0.899492 C00075_UTP + 0.635648 C00044_GTP + 0.707041 C00002_ATP + 0.903002 C00063_CTP => e-RNA_e-RNA + 3.09621 C00013_Diphosphate  (cytoplasmic)

8. Steryl ester (cyto) + 1.7 1,2-Diacyl-sn-glycerol (cyto) + 0.2 Phosphatidylethanolamine (cyto) + 2 Ergosterol (cyto) + 0.2 Zymosterol (cyto) + 0.3 Ergosta-5,7,22,24(28)-tetraen-3beta-ol (cyto) + 0.4 Octadecanoic acid (cyto) + 1.2 Hexadecanoic acid (cyto) + 1.2 Triacylglycerol (cyto) + 0.1 (9Z,12Z,15Z)-Octadecatrienoic acid (cyto) + 0 Tetradecanoic acid (cyto) + 0.6 Phosphatidylserine (cyto) + 0.3 Phosphatidylcholine (cyto) + 0 Lanosterol (cyto) + 0.2 1-Phosphatidyl-D-myo-inositol (cyto) + 1.9 (9Z)-Octadecenoic acid (cyto) + 0.1 Cardiolipin (mito) => e-Lipid (cyto) (e_Lipids__cyto)
   0.55774 C02737_Phosphatidylserine [cytoplasmic] + 0.152506 C01194_1-Phosphatidyl-D-myo-inositol [cytoplasmic] + 0.0922743 C06427_(9Z,12Z,15Z)-Octadecatrienoic acid [cytoplasmic] + 0.0493371 C01724_Lanosterol [cytoplasmic] + 0.210791 C00350_Phosphatidylethanolamine [cytoplasmic] + 0.406838 C01530_Octadecanoic acid [cytoplasmic] + 1.22543 C00249_Hexadecanoic acid [cytoplasmic] + 1.15962 C00422_Triacylglycerol [cytoplasmic] + 1.65128 C00641_1,2-Diacyl-sn-glycerol [cytoplasmic] + 0.0265005 C06424_Tetradecanoic acid [cytoplasmic] + 0.0650343 C05980_Cardiolipin [mitochondria] + 2.01715 C01694_Ergosterol [cytoplasmic] + 0.266759 C05440_Ergosta-5,7,22,24(28)-tetraen-3beta-ol [cytoplasmic] + 1.01388 C01958_Steryl ester [cytoplasmic] + 0.191587 C05437_Zymosterol [cytoplasmic] + 0.250895 C00157_Phosphatidylcholine [cytoplasmic] + 1.90571 C00712_(9Z)-Octadecenoic acid [cytoplasmic] => e-Lipid_e-Lipid [cytoplasmic]

9. 0.9 dTTP + 0.8 dCTP + 0.7 dGTP + 0.9 dATP => e-DNA (e_DNA__cyto)
   0.902246 C00459_dTTP + 0.692521 C00286_dGTP + 0.789388 C00458_dCTP + 0.87531 C00131_dATP => e-DNA_e-DNA  (cytoplasmic)

10. 0.8 Ergosterol + 0.1 Zymosterol + 0.1 Ergosta-5,7,22,24(28)-tetraen-3beta-ol + 0 Lanosterol => Sterol (Sterol__cyto)
   0.0211 C01724_Lanosterol + 0.1053 C05440_Ergosta-5,7,22,24(28)-tetraen-3beta-ol + 0.0737 C05437_Zymosterol + 0.8 C01694_Ergosterol => C00370_Sterol  (cytoplasmic)